One subsystem of AGORA2 Staphylococcus epidermidis NIHLM015, a genome-scale metabolic model of Staphylococcus epidermidis NIHLM015, version 2.01: 29 reactions and 51 genes.

- Aminoacetaldehyde + H2O + NAD+ ⇌ Glycine + 2 H+ + NADH in the cytosol. aldehyde dehydrogenase (aminoacetaldehyde, nad[c]) (EC 1.2.1.3), encoded by WP_002502172.1 or WP_002475465.1 or WP_002447113.1 or WP_002475608.1 or HMPREF9978_RS05045 or HMPREF9978_RS04520.
- Acyl coenzyme A + H2O ⇌ R total + CoA + 2 H+ in the cytosol. Acyl-CoA hydrolase, encoded by HMPREF9978_RS05250.
- (R)-Acetoin + NAD+ → Diacetyl + H+ + NADH in the cytosol. acetoin dehydrogenase (EC 1.1.1.5), encoded by HMPREF9978_RS01955.
- (R)-Acetoin ⇌ (S)-Acetoin in the cytosol. (R)-Acetoin racemase, encoded by WP_002446262.1 or HMPREF9978_RS08425.
- NAD+ + (S)-2-Hydroxyglutarate ⇌ 2-Oxoglutarate + H+ + NADH in the cytosol. (S)-alpha-hydroxyglutarate dehydrogenase, encoded by WP_002491785.1.
- CO2 + NADH + Succinyl-CoA → 2-Oxoglutarate + CoA + NAD+ in the cytosol. 2-Oxogluterate synthase (EC 1.2.4.2, 1.8.1.4, 2.3.1.61), encoded by HMPREF9978_RS07505 or HMPREF9978_RS07510.
- D-Glyceraldehyde + H+ + NADH ⇌ Glycerol + NAD+ in the cytosol. alcohol dehydrogenase (glycerol) (EC 1.1.1.1), encoded by HMPREF9978_RS10425 or HMPREF9978_RS01175 or WP_002491563.1 or HMPREF9978_RS11015 or WP_002502219.1 or WP_002491060.1.
- glycerone + Phosphoenolpyruvate → Dihydroxyacetone phosphate + Pyruvate in the cytosol. Dihydroxyacetone phosphotransferase (EC 2.7.1.121), encoded by HMPREF9978_RS01620 or HMPREF9978_RS01620 or HMPREF9978_RS01615 or HMPREF9978_RS01610.
- 2-Oxobutanoate + H+ + Pyruvate → (S)-2-Aceto-2-hydroxybutanoate + CO2 in the cytosol. 2-aceto-2-hydroxybutanoate synthase (EC 2.2.1.6), encoded by WP_002486862.1 or EQW00_RS04440 [WP_001830009.1].
- D-lactate + NAD+ ⇌ H+ + NADH + Pyruvate in the cytosol. D-Lactate Dehydrogenase (EC 1.1.1.28), encoded by (HMPREF9978_RS02375 or HMPREF9978_RS02590) or (HMPREF9978_RS02590 or HMPREF9978_RS02375).
- CoA + Pyruvate → Acetyl-CoA + Formate in the cytosol. pyruvate formate lyase (EC 2.3.1.54), encoded by HMPREF9978_RS01505 or HMPREF9978_RS01510.
- Acetaldehyde + CoA + NAD+ ⇌ Acetyl-CoA + H+ + NADH in the cytosol. acetaldehyde dehydrogenase (acetylating) (EC 1.2.1.10), encoded by HMPREF9978_RS10425.
- Acetyl-CoA + Carboxybiotin-carboxyl-carrier protein → Holocarboxylase (biotin covalent bound to Lys residue of apoC) + Malonyl-CoA in the cytosol. Acetyl-CoA:carbon-dioxide ligase (ADP-forming) (EC 6.4.1.2), encoded by HMPREF9978_RS06200 and HMPREF9978_RS06205.
- Acetyl-CoA + phosphate ⇌ Acetyl phosphate + CoA in the cytosol. phosphotransacetylase (EC 2.3.1.8), encoded by HMPREF9978_RS11095 or WP_002486803.1.
- Acetate + ATP ⇌ Acetyl phosphate + ADP in the cytosol. acetate kinase (EC 2.7.2.1), encoded by HMPREF9978_RS06150 or WP_002486737.1.
- Acetyl phosphate + H2O → Acetate + H+ + phosphate in the cytosol. acylphosphatase (2) (EC 3.6.1.7), encoded by HMPREF9978_RS07555.
- Acetate + Diphosphate → Acetyl phosphate + phosphate in the cytosol. Pyrophosphate:acetate phosphotransferase, encoded by HMPREF9978_RS01575 or WP_002502213.1 or WP_002491274.1 or HMPREF9978_RS01205.
- H2O + Pyruvate + Ubiquinone-8 → Acetate + CO2 + Ubiquinol-8 in the cytosol. pyruvate oxidase (EC 1.2.2.2), encoded by HMPREF9978_RS02465 or HMPREF9978_RS02465.
- H+ + Pyruvate → Acetaldehyde + CO2 in the cytosol. pyruvate decarboxylase (EC 4.1.1.1), encoded by (WP_002490909.1 or HMPREF9978_RS02015) or (WP_002490909.1 or HMPREF9978_RS02015).
- H+ + O2 + phosphate + Pyruvate → Acetyl phosphate + CO2 + Hydrogen peroxide in the cytosol. pyruvate oxidase (EC 1.2.3.3), encoded by WP_002447089.1.
- H2O + (R)-S-lactoylglutathionate(1-) → Reduced glutathione + H+ + D-lactate in the cytosol. Hydroxyacylglutathione Hydrolase (EC 3.1.2.6), encoded by WP_002446535.1 or HMPREF9978_RS06895.
- 2 Ferricytochrome c + D-lactate → 2 Ferrocytochrome C + 2 H+ + Pyruvate in the cytosol. D-Lactate dehydrogenase irreversible (EC 1.1.2.4, 1.1.2.5), encoded by HMPREF9978_RS02590 or HMPREF9978_RS02375.
- D-lactate + Ubiquinone-8 → Pyruvate + Ubiquinol-8 in the cytosol. D-lactate dehydrogenase (EC 1.1.2.4), encoded by HMPREF9978_RS02590 or HMPREF9978_RS02375.
- H2O + (S)-lactaldehyde + NAD+ → 2 H+ + L-lactate + NADH in the cytosol. Lactaldehyde Dehydrogenase (EC 1.2.1.22), encoded by HMPREF9978_RS02600 or HMPREF9978_RS02625.
- L-lactate → Acetaldehyde + Formate in the cytosol. S lactate acetaldehyde lyase formate forming, encoded by HMPREF9978_RS04445.
- 2 Ferricytochrome c + L-lactate → 2 Ferrocytochrome C + 2 H+ + Pyruvate in the cytosol. L-Lactate dehydrogenase, irreversible, encoded by WP_002490879.1 or HMPREF9978_RS02270.
- L-lactate + Ubiquinone-8 → Pyruvate + Ubiquinol-8 in the cytosol. L-Lactate dehydrogenase (ubiquinone) (EC 1.1.2.3), encoded by WP_002490879.1 or HMPREF9978_RS02270.
- L-lactate + Menaquinone 8 → Menaquinol 8 + Pyruvate in the cytosol. L-Lactate dehydrogenase (menaquinone) (EC 1.1.2.3), encoded by HMPREF9978_RS02270 or WP_002490879.1.
- L-malate + NADP+ → CO2 + NADPH + Pyruvate in the cytosol. Malic Enzyme (NADP) (EC 1.1.1.40), encoded by HMPREF9978_RS06195.

Subsystem: Pyruvate metabolism